One subsystem of EMBL GEMs Microvirga massiliensis JC119, a genome-scale metabolic model of Microvirga massiliensis JC119: 19 reactions and 32 genes.
The model file names no subsystems; reactions are grouped by the subsystem or pathway that their identifiers have in BiGG, VMH, KEGG or MetaCyc, so a group may be only a fragment of its pathway.

reaction | equation | compartment | EC | gene rule | PMID
3-deoxy-D-arabino-heptulosonate 7-phosphate synthetase | D-Erythrose 4-phosphate + H2O + Phosphoenolpyruvate => 2-Dehydro-3-deoxy-D-arabino-heptonate 7-phosphate + Phosphate | cytosol | 2.5.1.54 | WP_046864727.1 | -
3-dehydroquinate synthase | 2-Dehydro-3-deoxy-D-arabino-heptonate 7-phosphate => 3-Dehydroquinate + Phosphate | cytosol | 4.2.3.4 | - | -
3-dehydroquinate dehydratase, irreversible | 3-Dehydroquinate => 3-Dehydroshikimate + H2O | cytosol | 4.2.1.10 | WP_046864467.1 or WP_046864697.1 or WP_046868739.1 | -
Shikimate dehydrogenase | 3-Dehydroshikimate + H+ + NADPH <=> NADP+ + Shikimate | cytosol | 1.1.1.282 | WP_046861698.1 or WP_082145843.1 | -
Shikimate kinase | ATP + Shikimate => ADP + H+ + Shikimate 5-phosphate | cytosol | 2.7.1.71 | - | -
3-phosphoshikimate 1-carboxyvinyltransferase | Phosphoenolpyruvate + Shikimate 5-phosphate <=> 5-O-(1-Carboxyvinyl)-3-phosphoshikimate + Phosphate | cytosol | 2.5.1.19 | WP_046862123.1 | -
Chorismate synthase | 5-O-(1-Carboxyvinyl)-3-phosphoshikimate => Chorismate + Phosphate | cytosol | 4.2.3.5 | WP_046864650.1 | -
Anthranilate synthase | Chorismate + L-Glutamine => Anthranilate + L-Glutamate + H+ + Pyruvate | cytosol | 4.1.3.27 | WP_046861934.1 or WP_046869164.1 or (WP_046865188.1 and WP_046865459.1) or (WP_046865459.1 and WP_046869164.1) | -
Anthranilate phosphoribosyltransferase | Anthranilate + 5-Phospho-alpha-D-ribose 1-diphosphate => Diphosphate + N-(5-Phospho-D-ribosyl)anthranilate | cytosol | 2.4.2.18 | WP_046865189.1 or WP_046869164.1 | -
Phosphoribosylanthranilate isomerase (irreversible) | N-(5-Phospho-D-ribosyl)anthranilate => 1-(2-Carboxyphenylamino)-1-deoxy-D-ribulose 5-phosphate | cytosol | 5.3.1.24 | WP_046864062.1 | -
Indole-3-glycerol-phosphate synthase | 1-(2-Carboxyphenylamino)-1-deoxy-D-ribulose 5-phosphate + H+ => C'-(3-Indolyl)-glycerol 3-phosphate + CO2 + H2O | cytosol | 4.1.1.48 | WP_046865190.1 | -
Tryptophan synthase (indoleglycerol phosphate) | C'-(3-Indolyl)-glycerol 3-phosphate + L-Serine => Glyceraldehyde 3-phosphate + H2O + L-Tryptophan | cytosol | 4.2.1.20 | WP_046864063.1 and WP_046864064.1 | -
Tryptophan synthase (indoleglycerol phosphate) | C'-(3-Indolyl)-glycerol 3-phosphate => Glyceraldehyde 3-phosphate + Indole | cytosol | 4.2.1.20 | WP_046864064.1 | -
Tryptophan synthase (indole) | Indole + L-Serine => H2O + L-Tryptophan | cytosol | 4.2.1.20 | WP_046864063.1 | -
Phenylalanine transaminase | 2-Oxoglutarate + L-Phenylalanine <=> L-Glutamate + Phenylpyruvate | cytosol | 2.6.1.9 | WP_046861955.1 or WP_046862530.1 or WP_046862707.1 or WP_046863705.1 or WP_046863731.1 or WP_046864114.1 or WP_046865094.1 or WP_046866398.1 or WP_046866741.1 or WP_046866751.1 or WP_046869547.1 or WP_082145664.1 | -
Tyrosine transaminase | 2-Oxoglutarate + L-Tyrosine <=> 3-(4-Hydroxyphenyl)pyruvate + L-Glutamate | cytosol | 2.6.1.1, 2.6.1.5, 2.6.1.57 | WP_046861955.1 or WP_046862530.1 or WP_046862707.1 or WP_046863705.1 or WP_046864114.1 or WP_046865094.1 or WP_046866751.1 or WP_046869547.1 or WP_082145664.1 | -
Chorismate mutase | Chorismate => Prephenate | cytosol | 5.4.99.5 | WP_046862429.1 | -
Prephenate dehydrogenase | NAD+ + Prephenate => 3-(4-Hydroxyphenyl)pyruvate + CO2 + NADH | cytosol | 1.3.1.12 | WP_046861956.1 or WP_046862123.1 | -
Prephenate dehydratase | H+ + Prephenate => CO2 + H2O + Phenylpyruvate | cytosol | 4.2.1.91 | WP_046862254.1 or WP_046862429.1 | -

Genes: WP_046865189.1, WP_046869164.1, WP_046861934.1, WP_046865188.1, WP_046865459.1, WP_046862429.1, WP_046864650.1, WP_046864727.1, WP_046864467.1, WP_046864697.1, WP_046868739.1, WP_046865190.1, WP_046861955.1, WP_046862530.1, WP_046862707.1, WP_046863705.1, WP_046863731.1, WP_046864114.1, WP_046865094.1, WP_046866398.1, WP_046866741.1, WP_046866751.1, WP_046869547.1, WP_082145664.1, WP_046861956.1, WP_046862123.1, WP_046862254.1, WP_046864062.1, WP_046861698.1, WP_082145843.1, WP_046864063.1, WP_046864064.1

Subsystem: Tyrosine, Tryptophan, and Phenylalanine Metabolism